De Novo Triacylglycerol Biosynthesis TG(i-21:0/16:0/i-12:0) (SMP0040871, PW041775)

Organism: Homo sapiens
Category: Metabolic

Summary:
A triglyceride (TG, triacylglycerol, TAG, or triacylglyceride) is an ester derived from glycerol and three fatty acids. Triglycerides are the main constituents of body fat in humans and other animals, as well as vegetable fat. They are also present in the blood to enable the bidirectional transference of adipose fat and blood glucose from the liver, and are a major component of human skin oils. (Wikipedia) De novo biosynthesis of triglycerides is also known as the phosphatidic acid pathway, and it is mainly associated with the liver and adipose tissue. All membrane-localized enzymes are coloured dark green in the image. First, dihydroxyacetone phosphate (or glycerone phosphate) from glycolysis is used by the cytosolic enzyme glycerol-3-phosphate dehydrogenase [NAD(+)] to synthesize sn-glycerol 3-phosphate. Second, the mitochondrial outer membrane enzyme glycerol-3-phosphate acyltransferase esterifies an acyl-group to the sn-1 position of sn-glycerol 3-phosphate to form 1-acyl-sn-glycerol 3-phosphate (lysophosphatidic acid or LPA). The next three steps are localized to the endoplasmic reticulum membrane. The enzyme 1-acyl-sn-glycerol-3-phosphate acyltransferase converts LPA into phosphatidic acid (1,2-diacyl-sn-glycerol 3-phosphate) by esterifying an acyl-group to the sn-2 position of the glycerol backbone. Next, magnesium-dependent phosphatidate phosphatase catalyzes the conversion of phosphatidic acid into diacylglycerol. Last, the enzyme diacylglycerol O-acyltransferase synthesizes triacylglycerol from diacylglycerol and a fatty acyl-CoA.

Proteins:
Glycerol-3-phosphate acyltransferase 1, mitochondrial (GPAM, Q9HCL2); Glycerol-3-phosphate dehydrogenase [NAD(+)], cytoplasmic (GPD1, P21695); 1-acyl-sn-glycerol-3-phosphate acyltransferase alpha (AGPAT1, Q99943); Diacylglycerol O-acyltransferase 1 (DGAT1, O75907); Phosphatidate phosphatase LPIN1 (LPIN1, Q14693)

Metabolites:
Coenzyme A; DG(i-21:0/16:0/0:0); Dihydroxyacetone phosphate; Glycerol 3-phosphate; Hydrogen Ion; Isododecanoyl-CoA; Isoheneicosanoyl-CoA; LPA(i-21:0/0:0); NAD; NADH; PA(i-21:0/16:0); Palmityl-CoA; Phosphate; TG(i-21:0/16:0/i-12:0); Water

Steps:
1. NADH + Dihydroxyacetone phosphate + Hydrogen Ion => NAD + Glycerol 3-phosphate; catalysed by Glycerol-3-phosphate dehydrogenase [NAD(+)], cytoplasmic (GPD1)
2. Isoheneicosanoyl-CoA + Glycerol 3-phosphate => Coenzyme A + LPA(i-21:0/0:0); catalysed by Glycerol-3-phosphate acyltransferase 1, mitochondrial (GPAM)
3. Palmityl-CoA + LPA(i-21:0/0:0) => Coenzyme A + PA(i-21:0/16:0); catalysed by 1-acyl-sn-glycerol-3-phosphate acyltransferase alpha (AGPAT1)
4. Water + PA(i-21:0/16:0) => DG(i-21:0/16:0/0:0) + Phosphate; catalysed by Phosphatidate phosphatase LPIN1 (LPIN1)
5. Isododecanoyl-CoA + DG(i-21:0/16:0/0:0) => Coenzyme A + TG(i-21:0/16:0/i-12:0); catalysed by Diacylglycerol O-acyltransferase 1 (DGAT1)

Linked pathways:
Glycolysis via Dihydroxyacetone phosphate

References:
PMID 18238778, PMID 21873652, PMID 16214399, PMID 8944226, PMID 24549054, PMID 7772607, PMID 14702039, PMID 17974005